One subsystem of Clostridium beijerincki beijerinckii NCIMB 8052 SEED model (ModelSEED/ProjectNotebooks), a genome-scale metabolic model of an organism or community that the file does not name: 27 reactions and 19 genes.

reaction | equation | compartment | EC | gene rule | PMID
(3R)-3-Hydroxybutanoyl-[acyl-carrier-protein] hydro-lyase | (R)-3-Hydroxydecanoyl-[acyl-carrier protein] <-> H2O + (2E)-Decenoyl-[acp] | cytosol | 2.3.1.85 | peg.1068 | -
(3R)-3-Hydroxybutanoyl-[acyl-carrier-protein] hydro-lyase | D-3-Hydroxyhexanoyl-[acp] <-> H2O + (2E)-Hexenoyl-[acp] | cytosol | 2.3.1.85 | peg.1068 | -
(3R)-3-Hydroxyoctanoyl-[acyl-carrier-protein]:NADP+ oxidoreductase | NADP + (R)-3-Hydroxyoctanoyl-[acyl-carrier protein] <-> NADPH + H+ + 3-oxooctanoyl-acp | cytosol | 1.1.1.100 | (peg.1065) or (peg.2366) or (peg.3459) | -
(3R)-3-Hydroxypalmitoyl-[acyl-carrier-protein] hydro-lyase | HMA <-> H2O + (2E)-Tetradecenoyl-[acp] | cytosol | 2.3.1.85 | peg.1068 | -
(3R)-3-Hydroxybutanoyl-[acyl-carrier-protein] hydro-lyase | (R)-3-Hydroxyoctanoyl-[acyl-carrier protein] <-> H2O + (2E)-Octenoyl-[acp] | cytosol | 2.3.1.85 | peg.1068 | -
(3R)-3-Hydroxytetradecanoyl-[acyl-carrier-protein]:NADP+ | NADP + HMA <-> NADPH + H+ + 3-oxotetradecanoyl-acp | cytosol | 1.1.1.100 | (peg.1065) or (peg.2366) or (peg.3459) | -
(3R)-3-Hydroxyhexanoyl-[acyl-carrier-protein]:NADP+ oxidoreductase | NADP + D-3-Hydroxyhexanoyl-[acp] <-> NADPH + H+ + 3-Oxohexanoyl-[acp] | cytosol | 1.1.1.100 | (peg.1065) or (peg.2366) or (peg.3459) | -
(3R)-3-Hydroxybutanoyl-[acyl-carrier protein]:NADP+ oxidoreductase | NADP + (R)-3-Hydroxybutanoyl-[acyl-carrier protein] <-> NADPH + H+ + Acetoacetyl-ACP | cytosol | 1.1.1.100 | (peg.1065) or (peg.2366) or (peg.3459) | -
(3R)-3-Hydroxydecanoyl-[acyl-carrier-protein]:NADP+ oxidoreductase | NADP + (R)-3-Hydroxydecanoyl-[acyl-carrier protein] <-> NADPH + H+ + 3-oxodecanoyl-acp | cytosol | 1.1.1.100 | (peg.1065) or (peg.2366) or (peg.3459) | -
(3R)-3-Hydroxypalmitoyl-[acyl-carrier-protein] hydro-lyase | R-3-hydroxypalmitoyl-acyl-carrierprotein- <-> H2O + (2E)-Hexadecenoyl-[acp] | cytosol | 2.3.1.85 | peg.1068 | -
(3R)-3-Hydroxybutanoyl-[acyl-carrier-protein] hydro-lyase | (R)-3-Hydroxybutanoyl-[acyl-carrier protein] <-> H2O + But-2-enoyl-[acyl-carrier protein] | cytosol | 4.2.1.58 | peg.1068 | -
(3R)-3-Hydroxydodecanoyl-[acyl-carrier-protein]:NADP+ oxidoreductase | NADP + D-3-Hydroxydodecanoyl-[acp] <-> NADPH + H+ + 3-oxododecanoyl-acp | cytosol | 1.1.1.100 | (peg.1065) or (peg.2366) or (peg.3459) | -
(3R)-3-Hydroxybutanoyl-[acyl-carrier-protein] hydro-lyase | D-3-Hydroxydodecanoyl-[acp] <-> H2O + (2E)-Dodecenoyl-[acp] | cytosol | 2.3.1.85 | peg.1068 | -
(3R)-3-Hydroxypalmitoyl-[acyl-carrier-protein]:NADP+ oxidoreductase | NADP + R-3-hydroxypalmitoyl-acyl-carrierprotein- <-> NADPH + H+ + 3-oxohexadecanoyl-acp | cytosol | 1.1.1.100 | (peg.1065) or (peg.2366) or (peg.3459) | -
Decanoyl-[acyl-carrier protein]:malonyl-[acyl-carrier-protein] | H+ + Decanoyl-ACP + Malonyl-acyl-carrierprotein- -> CO2 + 3-oxododecanoyl-acp + ACP | cytosol | 2.3.1.41 | (peg.1062 and peg.1066) or (peg.1062 and peg.3909) or (peg.1066 and peg.3952) or (peg.3909 and peg.3952) | -
[Acyl-carrier-protein] 4'-pantetheine-phosphohydrolase | H2O + ACP <-> Phosphopantetheine + apo-ACP | cytosol | 3.1.4.14 | peg.1230 | -
CoA:apo-[acyl-carrier-protein] pantetheinephosphotransferase | CoA + apo-ACP <-> Adenosine 3-5-bisphosphate + ACP | cytosol | 2.7.8.7 | peg.4792 | -
acetyl-CoA:[acyl-carrier-protein] S-acetyltransferase | Acetyl-CoA + ACP <-> CoA + Acetyl-ACP | cytosol | 2.3.1.38 | (peg.1062 and peg.1066) or (peg.1062 and peg.3909) or (peg.1066 and peg.3952) or (peg.3909 and peg.3952) | -
Acyl-[acyl-carrier-protein]:malonyl-[acyl-carrier-protein] | H+ + Malonyl-acyl-carrierprotein- + Acetyl-ACP -> CO2 + Acetoacetyl-ACP + ACP | cytosol | 2.3.1.41 | (peg.1062 and peg.1066) or (peg.1062 and peg.3909) or (peg.1066 and peg.3952) or (peg.3909 and peg.3952) | -
malonyl-ACP:[acyl-carrier-protein] transferase | Malonyl-CoA + ACP <-> CoA + Malonyl-acyl-carrierprotein- | cytosol | 2.3.1.0 | (peg.1064) or (peg.257) | -
butyryl-[acyl-carrier protein]:malonyl-[acyl-carrier-protein] | H+ + Butyryl-ACP + Malonyl-acyl-carrierprotein- -> CO2 + 3-Oxohexanoyl-[acp] + ACP | cytosol | 2.3.1.41 | (peg.1062 and peg.1066) or (peg.1062 and peg.3909) or (peg.1066 and peg.3952) or (peg.3909 and peg.3952) | -
Tetradecanoyl-[acyl-carrier protein]:malonyl-[acyl-carrier-protein] | H+ + Myristoyl-ACP + Malonyl-acyl-carrierprotein- -> CO2 + 3-oxohexadecanoyl-acp + ACP | cytosol | 2.3.1.41 | (peg.1062 and peg.1066) or (peg.1062 and peg.3909) or (peg.1066 and peg.3952) or (peg.3909 and peg.3952) | -
hexanoyl-[acyl-carrier protein]:malonyl-[acyl-carrier-protein] | H+ + Hexanoyl-ACP + Malonyl-acyl-carrierprotein- -> CO2 + 3-oxooctanoyl-acp + ACP | cytosol | 2.3.1.41 | (peg.1062 and peg.1066) or (peg.1062 and peg.3909) or (peg.1066 and peg.3952) or (peg.3909 and peg.3952) | -
dodecanoyl-[acyl-carrier-protein]:malonyl-[acyl-carrier-protein] | H+ + Dodecanoyl-ACP + Malonyl-acyl-carrierprotein- -> CO2 + 3-oxotetradecanoyl-acp + ACP | cytosol | 2.3.1.41 | (peg.1062 and peg.1066) or (peg.1062 and peg.3909) or (peg.1066 and peg.3952) or (peg.3909 and peg.3952) | -
Octanoyl-[acyl-carrier protein]:malonyl-[acyl-carrier-protein] | H+ + Octanoyl-ACP + Malonyl-acyl-carrierprotein- -> CO2 + 3-oxodecanoyl-acp + ACP | cytosol | 2.3.1.41 | (peg.1062 and peg.1066) or (peg.1062 and peg.3909) or (peg.1066 and peg.3952) or (peg.3909 and peg.3952) | -
Acetyl-CoA:carbon-dioxide ligase (ADP-forming) | Acetyl-CoA + Carboxybiotin-carboxyl-carrier protein <-> Malonyl-CoA + Holo-[carboxylase] | cytosol | 6.4.1.2 | peg.1070 and peg.1071 | -
biotin-carboxyl-carrier-protein:carbon-dioxide ligase (ADP-forming) | ATP + H2CO3 + Holo-[carboxylase] <-> ADP + Phosphate + H+ + Carboxybiotin-carboxyl-carrier protein | cytosol | 6.3.4.14 | (peg.1009 and peg.1067 and peg.1069) or (peg.1009 and peg.2715 and peg.2716) | -

Genes: peg.1068, peg.1065, peg.2366, peg.3459, peg.1062, peg.1066, peg.3909, peg.3952, peg.1070, peg.1071, peg.1230, peg.4792, peg.1009, peg.1067, peg.1069, peg.2715, peg.2716, peg.1064, peg.257

Subsystem: Fatty Acid Biosynthesis FASII